# Selenocompound metabolism - Staphylococcus aureus subsp. aureus N315 (MRSA/VSSA)
KEGG pathway sau00450
Organism: Staphylococcus aureus subsp. aureus N315 (MRSA/VSSA) (Prokaryotes > Bacteria > Bacilli > Staphylococcus)
The steps and any description are KEGG's general ones. This genome's genes are matched to them by orthology.
Class: Metabolism > Metabolism of other amino acids

## Reactions
* L-Selenocysteine => L-Alanine + Hydrogen selenide. L-Selenocysteine + Reduced acceptor <=> Hydrogen selenide + L-Alanine + Acceptor (R03599, EC 4.4.1.16). Catalysed by cysteine desulfurase / selenocysteine lyase: ORFID:SA0776 (SA0776).
* L-Selenocysteine => L-Selenocystathionine. O-Phosphorylhomoserine + L-Selenocysteine <=> L-Selenocystathionine + Orthophosphate (R04944, EC 2.5.1.48). Catalysed by cystathionine gamma-synthase: ORFID:SA0347 (SA0347).
* L-Selenocystathionine => Selenohomocysteine. L-Selenocystathionine + H2O <=> Selenohomocysteine + Ammonia + Pyruvate (R04941, EC 4.4.1.13). Catalysed by cysteine-S-conjugate beta-lyase: ORFID:SA0346 (SA0346).
* Selenohomocysteine => L-Selenomethionine. Selenohomocysteine + 5-Methyltetrahydropteroyltri-L-glutamate <=> L-Selenomethionine + Tetrahydropteroyltri-L-glutamate (R09365, EC 2.1.1.13, 2.1.1.14). Catalysed by 5-methyltetrahydropteroyltriglutamate--homocysteine methyltransferase: metE (SA0344); methionine synthase / methylenetetrahydrofolate reductase (NADH): SA0345.
* L-Selenomethionine => Selenomethionyl-tRNA(Met). ATP + L-Selenomethionine + tRNA(Met) <=> AMP + Diphosphate + Selenomethionyl-tRNA(Met) (R04773, EC 6.1.1.10). Catalysed by methionyl-tRNA synthetase: metS (SA0448).
* L-Selenocysteine => L-Selenocystathionine. O-Succinyl-L-homoserine + L-Selenocysteine <=> L-Selenocystathionine + Succinate (R04946, EC 2.5.1.48). Catalysed by cystathionine gamma-synthase: ORFID:SA0347.
* Selenite => Hydrogen selenide. Hydrogen selenide + 3 NADP+ + 3 H2O <=> Selenite + 3 NADPH + 5 H+ (R03596, EC 1.8.1.9). Catalysed by thioredoxin reductase (NADPH): trxB (SA0719).
* Methylselenic acid => Methaneselenol. 2 NADPH + 2 H+ + Methylselenic acid <=> 2 NADP+ + 2 H2O + Methaneselenol (R09372, EC 1.8.1.9). Catalysed by thioredoxin reductase (NADPH): trxB.
